Glycine, serine and threonine metabolism in Planomonospora sphaerica JCM 9374
Subsystem of EMBL GEMs Planomonospora sphaerica JCM 9374, a genome-scale metabolic model of Planomonospora sphaerica JCM 9374. It holds 4 reactions and 5 genes.
The model file names no subsystems; reactions are grouped by the subsystem or pathway that their identifiers have in BiGG, VMH, KEGG or MetaCyc, so a group may be only a fragment of its pathway.

1. Betaine-aldehyde dehydrogenase, EC 1.2.1.8
   Betaine aldehyde + H2O + NAD+ → Glycine betaine + 2 H+ + NADH  (cytosol)
   Genes: WP_068894860.1 or WP_068903663.1

2. L-cysteine, EC 4.2.1.22
   Hydrogen sulfide + L-Serine → L-Cysteine + H2O  (cytosol)
   Genes: WP_084008633.1

3. Glycine-cleavage complex, EC 1.4.4.2
   Glycine + H+ + Lipoylprotein → CO2 + S Aminomethyldihydrolipoylprotein  (cytosol)
   Genes: WP_068900675.1

4. SER AL, EC 4.3.1.19
   L-Serine → H+ + Pyruvate + Ammonia  (cytosol)
   Genes: WP_068900234.1